Pyrimidine metabolism in Streptococcus agalactiae
Subsystem of 1311.983 (emmamglass/PATHGENN), a genome-scale metabolic model of Streptococcus agalactiae. It holds 65 reactions and 54 genes.
The model file names no subsystems; reactions are grouped by the subsystem or pathway that their identifiers have in BiGG, VMH, KEGG or MetaCyc, so a group may be only a fragment of its pathway.
Identifiers like bih:BIP78_1623 are KEGG genes, often of other species, which seem to stand in for this genome's matching genes.

- dCMP + H2O => Deoxycytidine + Phosphate in the cytosol. 5'-Nucleotidase (Dcmp) (EC 3.1.3.-, 3.1.3.5), encoded by bih:BIP78_1623 or llm:llmg_0192 or sagm:BSA_14120 or paee:R70331_06225.
- H2O + H+ + Deoxycytidine <=> NH3 + Deoxyuridine in the cytosol. Deoxycytidine aminohydrolase (EC 3.5.4.14, 3.5.4.5), encoded by sagp:V193_04415 or sag:SAG0953.
- Phosphate + Deoxyuridine <=> Uracil + deoxyribose-1-phosphate in the cytosol. deoxyuridine:orthophosphate 2-deoxy-D-ribosyltransferase (EC 2.4.2.1, 2.4.2.23, 2.4.2.3), encoded by glo:Glov_2578 or sagm:BSA_12590 or sag:SAG1178 or spy:SPy_1869.
- Phosphate + Uridine <=> Uracil + Ribose 1-phosphate in the cytosol. Uridine:Phosphate Alpha-D-Ribosyltransferase (EC 2.4.2.2, 2.4.2.3), encoded by glo:Glov_2578 or spy:SPy_1869.
- Uracil + PRPP => PPi + H+ + UMP in the cytosol. UMP diphosphorylase (EC 2.4.2.9), encoded by sag:SAG1586 or sag:SAG1364.
- UMP + H2O => Uridine + Phosphate in the cytosol. Rxnqt-4150 (EC 3.1.3.5), encoded by bih:BIP78_1623 or llm:llmg_0192 or sagm:BSA_14120 or paee:R70331_06225.
- ITP + Uridine <=> IDP + H+ + UMP in the cytosol. ITP:uridine 5'-phosphotransferase (EC 2.7.1.48), encoded by sag:SAG0826.
- ITP + Cytidine <=> CMP + H+ + IDP in the cytosol. ITP:cytidine 5'-phosphotransferase (EC 2.7.1.48), encoded by sag:SAG0826.
- dUTP + Uridine <=> dUDP + H+ + UMP in the cytosol. dUTP:uridine 5'-phosphotransferase (EC 2.7.1.48), encoded by sag:SAG0826.
- dGTP + Uridine <=> dGDP + H+ + UMP in the cytosol. dGTP:uridine 5'-phosphotransferase (EC 2.7.1.48), encoded by sag:SAG0826.
- GTP + Uridine <=> GDP + H+ + UMP in the cytosol. GTP:uridine 5'-phosphotransferase (EC 2.7.1.48), encoded by sag:SAG0826.
- UTP + Uridine <=> UDP + H+ + UMP in the cytosol. UTP:uridine 5'-phosphotransferase (EC 2.7.1.48), encoded by sag:SAG0826.
- Uridine + dCTP <=> H+ + UMP + dCDP in the cytosol. dCTP:uridine 5'-phosphotransferase (EC 2.7.1.48), encoded by sag:SAG0826.
- Uridine + TTP <=> H+ + UMP + dTDP in the cytosol. dTTP:uridine 5'-phosphotransferase (EC 2.7.1.48), encoded by sag:SAG0826.
- ATP + Uridine <=> ADP + H+ + UMP in the cytosol. ATP:uridine 5'-phosphotransferase (EC 2.7.1.48), encoded by sag:SAG0826.
- dATP + Uridine <=> H+ + UMP + dADP in the cytosol. dATP:uridine 5'-phosphotransferase (EC 2.7.1.48), encoded by sag:SAG0826.
- ATP + H+ + UMP <=> ADP + UDP in the cytosol. Ump Kinase (EC 2.7.4.14, 2.7.4.22, 2.7.4.4), encoded by sag:SAG1513 or sak:SAK_1418.
- dATP + Cytidine <=> dADP + CMP + H+ in the cytosol. dATP:cytidine 5'-phosphotransferase (EC 2.7.1.48), encoded by sag:SAG0826.
- TTP + Cytidine <=> dTDP + CMP + H+ in the cytosol. dTTP:cytidine 5'-phosphotransferase (EC 2.7.1.48), encoded by sag:SAG0826.
- ATP + H+ + dTMP <=> ADP + dTDP in the cytosol. Thymidylate Kinase (EC 2.7.4.12, 2.7.4.13, 2.7.4.9), encoded by sagm:BSA_16390 or nhi:B1s21160_00095.
- ATP + dTDP <=> ADP + TTP in the cytosol. Dtdp Phosphotransferase (EC 2.7.4.6), encoded by sag:SAG0905.
- dCTP + Cytidine <=> dCDP + CMP + H+ in the cytosol. dCTP:cytidine 5'-phosphotransferase (EC 2.7.1.48), encoded by sag:SAG0826.
- CDP + trdrd <=> H2O + dCDP + trdox in the cytosol. 2'-Deoxycytidine diphosphate:oxidized-thioredoxin 2'-oxidoreductase (EC 1.17.4.1), encoded by jpo:G7058_09485 or sag:SAG0418 or abi:Aboo_1160 or sag:SAG0819 or sagm:BSA_9060 or sage:EN72_02505.
- ATP + H+ + dCMP <=> ADP + dCDP in the cytosol. Cytidylate Kinase (EC 2.7.4.14, 2.7.4.25), encoded by sak:SAK_1418.
- ATP + dCDP <=> ADP + dCTP in the cytosol. Dcdp Phosphotransferase (EC 2.7.4.6), encoded by sag:SAG0905.
- CTP + trdrd <=> H2O + dCTP + trdox in the cytosol. 2'-Deoxyuridine 5'-Triphosphate:Oxydized-Thioredoxin 2'-Oxidoreductase (EC 1.17.4.2), encoded by cst:CLOST_2257.
- trdox + NADPH + H+ <=> trdrd + NADP in the cytosol. Thioredoxin Reductase (Nadph) (EC 1.6.4.5, 1.8.1.9), encoded by bprc:D521_1445 or mcl:MCCL_1130 or mkn:MKAN_27165 or sag:SAG0294 or taci:TDSAC_0959 or mhad:B586_16720.
- UDP + trdrd <=> H2O + dUDP + trdox in the cytosol. 2'-Deoxyuridine 5'-diphosphate:oxidized-thioredoxin (EC 1.17.4.1), encoded by jpo:G7058_09485 or sag:SAG0418 or abi:Aboo_1160 or sag:SAG0819 or sagm:BSA_9060 or sage:EN72_02505.
- dUTP + Cytidine <=> CMP + H+ + dUDP in the cytosol. dUTP:cytidine 5'-phosphotransferase (EC 2.7.1.48), encoded by sag:SAG0826.
- ATP + H+ + dUMP <=> ADP + dUDP in the cytosol. ATP:dUMP phosphotransferase (EC 2.7.4.4, 2.7.4.9), encoded by sagm:BSA_16390 or nhi:B1s21160_00095.
- ATP + dUDP <=> ADP + dUTP in the cytosol. Dudp Phosphotransferase (EC 2.7.4.6), encoded by sag:SAG0905.
- H2O + dUTP => PPi + 2 H+ + dUMP in the cytosol. Dutp Pyrophosphatase (EC 3.6.1.19, 3.6.1.23), encoded by aaxa:NCTC10138_00612 or sag:SAG1599 or sag:SAG0109 or ntr:B0W44_04475.
- dUMP + H2O => Deoxyuridine + Phosphate in the cytosol. 5'-Nucleotidase (Dump) (EC 3.1.3.5), encoded by bih:BIP78_1623 or llm:llmg_0192 or sagm:BSA_14120 or paee:R70331_06225.
- ATP + Deoxyuridine <=> ADP + H+ + dUMP in the cytosol. ATP:deoxyuridine 5'-phosphotransferase (EC 2.7.1.21), encoded by sagm:BSA_11480.
- 5-10-Methylenetetrahydrofolate + dUMP => dTMP + Dihydrofolate in the cytosol. 5,10-Methylenetetrahydrofolate:dUMP C-methyltransferase (EC 2.1.1.45), encoded by san:ThyA.
- dTMP + H2O => Thymidine + Phosphate in the cytosol. 5'-nucleotidase (dTMP) (EC 3.1.3.35, 3.1.3.5), encoded by bih:BIP78_1623 or llm:llmg_0192 or sagm:BSA_14120 or paee:R70331_06225.
- Thymidine + ATP <=> dTMP + ADP + H+ in the cytosol. ATP:thymidine 5'-phosphotransferase (EC 2.7.1.21), encoded by sagm:BSA_11480.
- H2O + H+ + dCMP <=> NH3 + dUMP in the cytosol. Dcmp Aminohydrolase (EC 3.5.4.12), encoded by sag:SAG1704.
- UTP + trdrd <=> H2O + dUTP + trdox in the cytosol. 2'-Deoxyuridine 5'-Triphosphate:Oxydized-Thioredoxin 2'-Oxidoreductase (EC 1.17.4.2), encoded by cst:CLOST_2257.
- dGTP + Cytidine <=> CMP + H+ + dGDP in the cytosol. dGTP:cytidine 5'-phosphotransferase (EC 2.7.1.48), encoded by sag:SAG0826.
- H2O + H+ + Cytidine <=> NH3 + Uridine in the cytosol. Cytidine Deaminase (EC 3.5.4.5), encoded by sagp:V193_04415 or sag:SAG0953.
- CMP + H2O => Cytidine + Phosphate in the cytosol. Cytidine-5'-Monophosphate Phosphohydrolase (EC 3.1.3.5, 3.1.3.91), encoded by bih:BIP78_1623 or llm:llmg_0192 or sagm:BSA_14120 or paee:R70331_06225.
- UTP + Cytidine <=> UDP + CMP + H+ in the cytosol. UTP:cytidine 5'-phosphotransferase (EC 2.7.1.48), encoded by sag:SAG0826.
- ATP + Cytidine <=> ADP + CMP + H+ in the cytosol. ATP:cytidine 5'-phosphotransferase (EC 2.7.1.-, 2.7.1.213, 2.7.1.48), encoded by sag:SAG0826.
- GTP + Cytidine <=> GDP + CMP + H+ in the cytosol. GTP:cytidine 5'-phosphotransferase (EC 2.7.1.-, 2.7.1.48), encoded by sag:SAG0826.
- L-Glutamine + H2CO3 + H2O + 2 ATP => 2 ADP + Phosphate + L-Glutamate + 2 H+ + Carbamoylphosphate in the cytosol. CARBPSYN-RXN (EC 6.3.5.5), encoded by haxi:HAALTHF_04080n or sagm:BSA_11170 or sak:SAK_1395 or sagm:BSA_11160 or sak:SAK_1396.
- L-Aspartate + Carbamoylphosphate => Phosphate + H+ + N-Carbamoyl-L-aspartate in the cytosol. ASPCARBTRANS-RXN (EC 2.1.3.2), encoded by smag:AN936_04810 or sagm:BSA_11180.
- N-Carbamoyl-L-aspartate + H+ <=> S-Dihydroorotate + H2O in the cytosol. Dihydroorotase (EC 3.5.2.3), encoded by sagm:BSA_11190.
- NAD + S-Dihydroorotate <=> Orotate + NADH + H+ in the cytosol. (S)-Dihydroorotate:Nad+ Oxidoreductase (EC 1.3.1.14, 1.3.3.2), encoded by bbev:BBEV_1890.
- PPi + H+ + Orotidylic acid <=> PRPP + Orotate in the cytosol. OPRT (EC 2.4.2.10), encoded by sagm:BSA_11200.
- O2 + S-Dihydroorotate => H2O2 + Orotate in the cytosol. Dihydroorotate Dehydrogenase (Ambiguous) (EC 1.3.3.1, 1.3.98.1), encoded by sagm:BSA_5950.
- (2Z)-3-(carbamoylamino)prop-2-eneperoxoic acid + H2O <=> (2Z)-3-aminoprop-2-eneperoxoic acid + H+ + Carbamate in the cytosol. (Z)-3-ureidoacrylate-peracid amidohydrolase (EC 3.5.1.-, 3.5.1.110), encoded by nfn:NFRAN_0219.
- (2Z)-3-(carbamoylamino)prop-2-enoate + H2O => (2Z)-3-aminoprop-2-enoate + H+ + Carbamate in the cytosol. Ureidoacrylate Amidohydrolase (EC 3.5.1.110), encoded by nfn:NFRAN_0219.
- Orotidylic acid + H+ => CO2 + UMP in the cytosol. ODCase (EC 4.1.1.23), encoded by sagm:BSA_11210.
- Hydracrylic acid + NADP <=> 3-Oxopropanoate + NADPH + H+ in the cytosol. 3-Hydroxypropionate:Nadp+ Oxidoreductase (EC 1.1.1.-, 1.1.1.298), encoded by sagm:BSA_11600.
- 2',3'-Cyclic UMP + H2O <=> 3'-UMP + H+ in the cytosol. 2',3'-Cyclic UMP 3'-nucleotidohydrolase (EC 3.1.4.16), encoded by sagt:GBSCOH1_1736.
- H2O + 3'-UMP => Phosphate + Uridine in the cytosol. 3'-nucleotidase (3'-UMP) (EC 3.1.3.6), encoded by sagt:GBSCOH1_1736.
- 2',3'-Cyclic CMP + H2O <=> 3'-CMP + H+ in the cytosol. 2',3'-Cyclic CMP 3'-nucleotidohydrolase (EC 3.1.4.16), encoded by sagt:GBSCOH1_1736.
- H2O + 3'-CMP => Phosphate + Cytidine in the cytosol. 3'-nucleotidase (3'-cMP) (EC 3.1.3.6), encoded by sagt:GBSCOH1_1736.
- ATP + CMP + H+ <=> ADP + CDP in the cytosol. Cytidylate Kinase (EC 2.7.4.14, 2.7.4.25), encoded by sak:SAK_1418.
- ATP + CDP <=> ADP + CTP in the cytosol. ATP:CDP phosphotransferase (EC 2.7.4.6), encoded by sag:SAG0905.
- ATP + UDP <=> ADP + UTP in the cytosol. ATP:UDP phosphotransferase (EC 2.7.4.6), encoded by sag:SAG0905.
- H2O + ATP + L-Glutamine + UTP => ADP + Phosphate + L-Glutamate + CTP + 2 H+ in the cytosol. CTP synthase (EC 6.3.4.2), encoded by sag:SAG0107.
- ATP + NH3 + UTP => ADP + Phosphate + CTP + 2 H+ in the cytosol. Utp:Ammonia Ligase (Adp-Forming) (EC 6.3.4.2), encoded by sag:SAG0107.
- 2'-Deoxy-5-hydroxymethylcytidine-5'-diphosphate + ATP <=> 2'-Deoxy-5-hydroxymethylcytidine-5'-triphosphate + ADP in the cytosol. Atp:2'-Deoxy-5-Hydroxymethylcytidine-5'-Diphosphate Phosphotransferase (EC 2.7.4.6), encoded by sag:SAG0905.